BAI-PWY in an organism or community that the file does not name
Subsystem of L_lactis_310 (DriesClose/Validation-PaRMMoSaHN), a genome-scale metabolic model of an organism or community that the file does not name. It holds 6 reactions and 2 genes.

1. 3alpha-Hydroxy-5beta-cholanate:NAD+ oxidoreductase (rxn02890_c0), EC 1.1.1.52
   NAD + Lithocholate <=> H+ + NADH + 3-Oxo-5beta-cholanate  (cytosol)
   Genes: MAHDIM_05655

2. 3,7,12-trioxo-5beta-cholanate dehydrogenase (rxn21854_c0), EC 1.1.1.52
   NAD + Cholate <=> H+ + NADH + (5beta,7alpha,12alpha)-7,12-dihydroxy-3-oxocholan-24-oate  (cytosol)
   Genes: MAHDIM_05655

3. rxn43871_c0, EC 1.3.1.114
   H+ + NADH + 12-alpha-hydroxy-3 oxochol-4-enoate => NAD + (5beta,12alpha)-12-hydroxy-3-oxocholan-24-oate  (cytosol)
   Genes: MAHDIM_01915

4. 3alpha-hydroxycholanate dehydrogenase (NAD+) utilizing DCA (rxn45097_c0)
   NAD + Deoxycholate <=> H+ + NADH + (5beta,12alpha)-12-hydroxy-3-oxocholan-24-oate  (cytosol)
   Genes: MAHDIM_05655

5. 3-alpha hydroxysteroid dehydrogenase, NAD+ dependent (rxn90075_c0), EC 1.1.1.52
   NAD [cytosol] + Cholate [extracellular space] <=> H+ [cytosol] + NADH [cytosol] + (5beta,7alpha,12alpha)-7,12-dihydroxy-3-oxocholan-24-oate [extracellular space]
   Genes: MAHDIM_05655

6. 3-dehydro-bile acid Δ4,6-reductase (rxn90082_c0), EC 1.3.1.114
   H+ + NADH + 3-oxochol-4-en-24-oate-c0 => NAD + 3-Oxo-5beta-cholanate  (cytosol)
   Genes: MAHDIM_01915

Genes: MAHDIM_05655, MAHDIM_01915